One subsystem of iSB619-kegg (desmondlun/MOST), a genome-scale metabolic model of Staphylococcus aureus subsp. aureus N315: 3 reactions and 2 genes.

- H2O + L-Histidinol phosphate => L-Histidinol + Phosphate in the cytosol. histidinol-phosphatase (EC 3.1.3.15), no gene assigned.
- H2O + L-Histidinol + 2 NAD+ => 3 H+ + L-Histidine + 2 NADH in the cytosol. histidinol dehydrogenase (EC 1.1.1.23), encoded by SA2470.
- H2O + 1-(5-Phosphoribosyl)-ATP => H+ + Diphosphate + 1-(5-Phosphoribosyl)-AMP in the cytosol. phosphoribosyl-ATP pyrophosphatase (EC 3.6.1.31), encoded by SA2464.

Genes: SA2470, SA2464

Subsystem: Histidine Metabolism